One subsystem of AGORA2 Streptococcus salivarius M18, a genome-scale metabolic model of Streptococcus salivarius M18, version 2.01: 18 reactions and 3 genes.

1. Hydrolysis of L-alanyl-L-aspartate, EC 3.4.11.23
   L-alanyl-L-aspartate + H2O <-> L-alanine + L-aspartate  (cytosol)
   Genes: (WP_004183173.1 or SSALIVM18_RS07780) or SSALIVM18_RS08755

2. Hydrolysis of L-alanyl-L-glutamine, EC 3.4.11.23
   L-alanyl-L-glutamine + H2O <-> L-alanine + L-glutamine  (cytosol)
   Genes: (SSALIVM18_RS07780 or WP_004183173.1) or SSALIVM18_RS08755

3. Hydrolysis of L-alanyl-L-glutamate, EC 3.4.11.23
   L-alanyl-L-glutamate + H2O <-> L-alanine + L-glutamate  (cytosol)
   Genes: (SSALIVM18_RS07780 or WP_004183173.1) or SSALIVM18_RS08755

4. Hydrolysis of L-alanylglycine, EC 3.4.11.23
   L-alanylglycine + H2O <-> L-alanine + Glycine  (cytosol)
   Genes: (WP_004183173.1 or SSALIVM18_RS07780) or SSALIVM18_RS08755

5. Hydrolysis of L-alanyl-L-histidine, EC 3.4.11.23
   L-alanyl-L-histidine + H2O <-> L-alanine + L-histidine  (cytosol)
   Genes: (SSALIVM18_RS07780 or WP_004183173.1) or SSALIVM18_RS08755

6. Hydrolysis of L-alanyl-L-leucine, EC 3.4.11.23
   L-alanyl-L-leucine + H2O <-> L-alanine + L-leucine  (cytosol)
   Genes: (SSALIVM18_RS07780 or WP_004183173.1) or SSALIVM18_RS08755

7. Hydrolysis of L-alanyl-L-threonine, EC 3.4.11.23
   L-alanyl-L-threonine + H2O <-> L-alanine + L-threonine  (cytosol)
   Genes: (SSALIVM18_RS07780 or WP_004183173.1) or SSALIVM18_RS08755

8. Hydrolysis of L-methionyl-L-alanine, EC 3.4.11.23
   H2O + L-methionyl-L-alanine <-> L-alanine + L-methionine  (cytosol)
   Genes: (WP_004183173.1 or SSALIVM18_RS07780) or SSALIVM18_RS08755

9. Hydrolysis of Glycyl-L-methionine, EC 3.4.11.23
   Glycyl-L-methionine + H2O <-> Glycine + L-methionine  (cytosol)
   Genes: (WP_004183173.1 or SSALIVM18_RS07780) or SSALIVM18_RS08755

10. Hydrolysis of Glycyl-L-asparagine, EC 3.4.11.23
   Glycyl-L-asparagine + H2O <-> L-asparagine + Glycine  (cytosol)
   Genes: (WP_004183173.1 or SSALIVM18_RS07780) or SSALIVM18_RS08755

11. Hydrolysis of Glycyl-L-aspartate, EC 3.4.11.23
   Glycyl-L-aspartate + H2O <-> L-aspartate + Glycine  (cytosol)
   Genes: (SSALIVM18_RS07780 or WP_004183173.1) or SSALIVM18_RS08755

12. Hydrolysis of Glycyl-L-glutamine, EC 3.4.11.23
   Glycyl-L-glutamine + H2O <-> L-glutamine + Glycine  (cytosol)
   Genes: (WP_004183173.1 or SSALIVM18_RS07780) or SSALIVM18_RS08755

13. Hydrolysis of Glycyl-L-glutamate, EC 3.4.11.23
   Glycyl-L-glutamate + H2O <-> L-glutamate + Glycine  (cytosol)
   Genes: (WP_004183173.1 or SSALIVM18_RS07780) or SSALIVM18_RS08755

14. Hydrolysis of Glycylleucine, EC 3.4.11.2
   Glycylleucine + H2O <-> Glycine + L-leucine  (cytosol)
   Genes: (WP_004183173.1 or SSALIVM18_RS07780) or SSALIVM18_RS08755

15. Hydrolysis of Glycylphenylalanine, EC 3.4.11.2
   Glycylphenylalanine + H2O <-> Glycine + L-phenylalanine  (cytosol)
   Genes: (WP_004183173.1 or SSALIVM18_RS07780) or SSALIVM18_RS08755

16. Hydrolysis of Prolylglycine, EC 3.4.13.18
   Glycylproline + H2O <-> Glycine + L-proline  (cytosol)
   Genes: (SSALIVM18_RS07780 or WP_004183173.1) or SSALIVM18_RS08755

17. Hydrolysis of Glycyl-L-tyrosine, EC 3.4.11.23
   Glycyl-L-tyrosine + H2O <-> Glycine + L-tyrosine  (cytosol)
   Genes: (SSALIVM18_RS07780 or WP_004183173.1) or SSALIVM18_RS08755

18. Gly-Cys aminopeptidase
   Gly-Cys + H2O -> L-cysteine + Glycine  (cytosol)
   Genes: (WP_004183173.1 or SSALIVM18_RS07780) or SSALIVM18_RS08755

Genes: WP_004183173.1, SSALIVM18_RS07780, SSALIVM18_RS08755

Subsystem: Peptide metabolism